Carbohydrates and related molecules in Burkholderia gladioli
Subsystem of Burkholderia.gladioli_16_model (LanCong07/maize), a genome-scale metabolic model of Burkholderia gladioli. It holds 4 reactions and 2 genes.
The model file names no subsystems; reactions are grouped by the subsystem or pathway that their identifiers have in BiGG, VMH, KEGG or MetaCyc, so a group may be only a fragment of its pathway.

reaction | equation | compartment | EC | gene rule | PMID
GALCTD_1: Galactarate dehydratase | D Galactarate → 5 Dehydro 4 deoxy D glucarate + H2O | cytosol | 4.2.1.42 | bin1_fa_17 | -
D4DGCD: 5 dehydro 4 deoxyglucarate dehydratase | 5 Dehydro 4 deoxy D glucarate + H+ → 2 5 Dioxopentanoate + CO2 + H2O | cytosol | - | - | -
GLCRD_1: Glucarate dehydratase | D-Glucarate → 5 Dehydro 4 deoxy D glucarate + H2O | cytosol | 4.2.1.40 | bin1_fa_16 | -
MCA: Methyl cis aconitase | 2-Methylcitrate ⇌ Methylisocitrate | cytosol | - | - | -

Genes: bin1_fa_17, bin1_fa_16